One subsystem of AGORA2 Enterococcus faecalis ATCC 4200, a genome-scale metabolic model of Enterococcus faecalis ATCC 4200, version 2.01: 176 reactions and 202 genes (part 2 of 2).

81. Glycyl-L-proline transport via ABC system
   ATP [cytosol] + Glycylproline [extracellular space] + Water [cytosol] => ADP [cytosol] + Glycylproline [cytosol] + proton [cytosol] + hydrogenphosphate [cytosol]
   Genes: (EFDG_RS13155 or EFDG_RS11355) or (EFDG_RS13165 or EFDG_RS11345) or (EFDG_RS13150 or EFDG_RS11350) or (EFDG_RS14770 or EFDG_RS13250 or EFDG_RS06375 or EFDG_RS18890 or EFDG_RS10925 or EFDG_RS15695 or EFDG_RS17575 or EFDG_RS13435 or EFDG_RS11330 or EFDG_RS13170)

82. Glycyl-L-tyrosine transport via ABC system
   ATP [cytosol] + Glycyl-L-tyrosine [extracellular space] + Water [cytosol] => ADP [cytosol] + Glycyl-L-tyrosine [cytosol] + proton [cytosol] + hydrogenphosphate [cytosol]
   Genes: (EFDG_RS11355 or EFDG_RS13155) or (EFDG_RS11345 or EFDG_RS13165) or (EFDG_RS11350 or EFDG_RS13150) or (EFDG_RS13435 or EFDG_RS17575 or EFDG_RS13170 or EFDG_RS11330 or EFDG_RS13250 or EFDG_RS14770 or EFDG_RS10925 or EFDG_RS15695 or EFDG_RS18890 or EFDG_RS06375)

83. Glycine Reversible Transport via Proton Symport
   Glycine [extracellular space] + proton [extracellular space] <=> Glycine [cytosol] + proton [cytosol]
   Genes: 565642.4.2539_7.peg

84. guanine transport in via proton symport
   Guanine [extracellular space] + proton [extracellular space] => Guanine [cytosol] + proton [cytosol]

85. H2O Transport via Diffusion
   Water [extracellular space] <=> Water [cytosol]

86. Heme transport via ABC system, EC 3.6.3.41
   ATP [cytosol] + Water [cytosol] + Protoheme [extracellular space] => ADP [cytosol] + proton [cytosol] + Protoheme [cytosol] + hydrogenphosphate [cytosol]

87. Mercury (Hg+2) ABC transporter
   ATP [cytosol] + Water [cytosol] + Hg2+ [cytosol] => ADP [cytosol] + proton [cytosol] + Hg2+ [extracellular space] + hydrogenphosphate [cytosol]
   Genes: EFDG_RS15425 or EFDG_RS10685 or EFDG_RS11180 or EFDG_RS06835 or EFDG_RS15550 or EFDG_RS17370 or EFDG_RS15580

88. L-histidine reversible transport via proton symport
   proton [extracellular space] + L-histidine [extracellular space] <=> proton [cytosol] + L-histidine [cytosol]

89. Hydroxymethylpyrimidine transport via ABC
   4-Amino-5-hydroxymethyl-2-methylpyrimidine [extracellular space] + ATP [cytosol] + Water [cytosol] => 4-Amino-5-hydroxymethyl-2-methylpyrimidine [cytosol] + ADP [cytosol] + proton [cytosol] + hydrogenphosphate [cytosol]
   Genes: 565642.4.65_26.peg or 565642.4.66_29.peg

90. Hypoxanthine Transport
   Hypoxanthine [extracellular space] <=> Hypoxanthine [cytosol]
   Genes: EFDG_RS13840 or EFDG_RS12265

91. L-isoleucine reversible transport via proton symport
   proton [extracellular space] + L-isoleucine [extracellular space] <=> proton [cytosol] + L-isoleucine [cytosol]
   Genes: EFDG_RS14170

92. Transport of L-Isoleucine  via Sodium Symport
   L-isoleucine [extracellular space] + Sodium [extracellular space] => L-isoleucine [cytosol] + Sodium [cytosol]
   Genes: 565642.4.1667_27.peg

93. Lactulose transport via proton symport
   proton [extracellular space] + Lactulose [extracellular space] <=> proton [cytosol] + Lactulose [cytosol]

94. Lactose transport via PEP:Pyr PTS, EC 2.8.3.1
   Lactose [extracellular space] + Phosphoenolpyruvate [cytosol] => Lactose 6-phosphate [cytosol] + Pyruvate [cytosol]
   Genes: EFDG_RS09685 or EFDG_RS09680 or EFDG_RS09685

95. L-leucine reversible transport via proton symport
   proton [extracellular space] + L-leucine [extracellular space] <=> proton [cytosol] + L-leucine [cytosol]
   Genes: EFDG_RS14170

96. Transport of L-Leucine via Sodium Symport
   L-leucine [extracellular space] + Sodium [extracellular space] => L-leucine [cytosol] + Sodium [cytosol]
   Genes: 565642.4.1667_27.peg

97. L-lysine reversible transport via proton symport
   proton [extracellular space] + L-lysine [extracellular space] <=> proton [cytosol] + L-lysine [cytosol]
   Genes: 565642.4.1663_27.peg or 565642.4.1664_25.peg

98. L-Lactate Reversible Transport via Proton Symport
   proton [extracellular space] + L-lactate [extracellular space] <=> proton [cytosol] + L-lactate [cytosol]

99. maltohexaose transport via ABC system
   ATP [cytosol] + Water [cytosol] + Maltohexaose [extracellular space] => ADP [cytosol] + proton [cytosol] + Maltohexaose [cytosol] + hydrogenphosphate [cytosol]
   Genes: EFDG_RS17100 or EFDG_RS17095 or EFDG_RS17105

100. Maltotriose transport via ABC system, EC 3.6.3
   ATP [cytosol] + Water [cytosol] + maltotriose [extracellular space] => ADP [cytosol] + proton [cytosol] + maltotriose [cytosol] + hydrogenphosphate [cytosol]
   Genes: EFDG_RS17105 and EFDG_RS17095 and unknown gene and EFDG_RS17100

101. maltose transport via ABC system, EC 3.6.3.19
   ATP [cytosol] + Water [cytosol] + Maltose [extracellular space] => ADP [cytosol] + proton [cytosol] + Maltose [cytosol] + hydrogenphosphate [cytosol]
   Genes: (EFDG_RS08460 and EFDG_RS08450 and EFDG_RS08455) or EFDG_RS11485 or (EFDG_RS17100 and EFDG_RS17095 and EFDG_RS17105)

102. maltose transport via PEP:Pyr PTS
   Maltose [extracellular space] + Phosphoenolpyruvate [cytosol] => Maltose 6-phosphate [cytosol] + Pyruvate [cytosol]
   Genes: unknown gene and EFDG_RS10455 and (EFDG_RS11580 or EFDG_RS14925) and (EFDG_RS11580 or EFDG_RS14925)

103. L-malate reversible transport via proton symport
   proton [extracellular space] + L-malate [extracellular space] <=> proton [cytosol] + L-malate [cytosol]

104. mannose transport via ABC transporter
   ATP [cytosol] + Water [cytosol] + D-Mannose [extracellular space] => ADP [cytosol] + proton [cytosol] + D-Mannose [cytosol] + hydrogenphosphate [cytosol]

105. D-mannose transport via PEP:Pyr PTS
   D-Mannose [extracellular space] + Phosphoenolpyruvate [cytosol] => D-Mannose 6-phosphate [cytosol] + Pyruvate [cytosol]
   Genes: (EFDG_RS12630 or EFDG_RS13490 or EFDG_RS19095 or EFDG_RS19555 or EFDG_RS14945) or ((EFDG_RS13470 or EFDG_RS19570 or EFDG_RS14955) and (EFDG_RS19100 or EFDG_RS13485 or EFDG_RS19560 or EFDG_RS14950 or EFDG_RS12635) and (EFDG_RS13480 or EFDG_RS14960 or EFDG_RS09405 or EFDG_RS19565 or EFDG_RS14955) and EFDG_RS10455 and unknown gene)

106. L-methionyl-L-alanine transport via ABC system
   ATP [cytosol] + Water [cytosol] + L-methionyl-L-alanine [extracellular space] => ADP [cytosol] + proton [cytosol] + L-methionyl-L-alanine [cytosol] + hydrogenphosphate [cytosol]
   Genes: (EFDG_RS13155 or EFDG_RS11355) or (EFDG_RS11345 or EFDG_RS13165) or (EFDG_RS13150 or EFDG_RS11350) or (EFDG_RS18890 or EFDG_RS10925 or EFDG_RS15695 or EFDG_RS06375 or EFDG_RS13250 or EFDG_RS14770 or EFDG_RS13170 or EFDG_RS11330 or EFDG_RS17575 or EFDG_RS13435)

107. D-methionine transport via ABC system
   ATP [cytosol] + Water [cytosol] + D-Methionine [extracellular space] => ADP [cytosol] + proton [cytosol] + D-Methionine [cytosol] + hydrogenphosphate [cytosol]
   Genes: (EFDG_RS07260 or EFDG_RS20195) and unknown gene and (WP_002359679.1 or EFDG_RS20190 or EFDG_RS12705 or EFDG_RS07265)

108. L-methionine S-oxide transport via ABC system
   ATP [cytosol] + Water [cytosol] + L-Methionine Sulfoxide [extracellular space] => ADP [cytosol] + proton [cytosol] + L-Methionine Sulfoxide [cytosol] + hydrogenphosphate [cytosol]
   Genes: (EFDG_RS20195 or EFDG_RS07260) and (EFDG_RS12705 or EFDG_RS07265 or EFDG_RS20190 or WP_002359679.1) and unknown gene

109. L-methionine R-oxide transport via ABC system
   ATP [cytosol] + Water [cytosol] + L-methionine-R-sulfoxide [extracellular space] => ADP [cytosol] + proton [cytosol] + L-methionine-R-sulfoxide [cytosol] + hydrogenphosphate [cytosol]
   Genes: (EFDG_RS07260 or EFDG_RS20195) and unknown gene and (EFDG_RS07265 or EFDG_RS12705 or EFDG_RS20190 or WP_002359679.1)

110. L-methionine transport via ABC system
   ATP [cytosol] + Water [cytosol] + L-methionine [extracellular space] => ADP [cytosol] + proton [cytosol] + L-methionine [cytosol] + hydrogenphosphate [cytosol]
   Genes: 565642.4.1522_23.peg or 565642.4.1524_25.peg or 565642.4.2502_25.peg or 565642.4.2511_28.peg or 565642.4.2512_27.peg or 565642.4.2513_26.peg or 565642.4.2536_23.peg or 565642.4.280_24.peg

111. Menaquinone Secretion/ Uptake (Menaquinone 8)
   Menaquinone 8 [cytosol] <=> Menaquinone 8 [extracellular space]

112. mannitol transport via PEP:Pyr PTS
   D-Mannitol [extracellular space] + Phosphoenolpyruvate [cytosol] => D-Mannitol 1-phosphate [cytosol] + Pyruvate [cytosol]
   Genes: (EFDG_RS09185 or EFDG_RS09165) and (EFDG_RS09175 or EFDG_RS09190) and EFDG_RS10455 and unknown gene and (EFDG_RS09165 or EFDG_RS09185)

113. manganese transport via ABC system, EC 3.6.3.35
   ATP [cytosol] + Water [cytosol] + Mn2+ [extracellular space] => ADP [cytosol] + proton [cytosol] + Mn2+ [cytosol] + hydrogenphosphate [cytosol]
   Genes: (EFDG_RS20160 or EFDG_RS09915) and (EFDG_RS0105275 or EFDG_RS20170) and unknown gene and EFDG_RS20165

114. manganese transport in via proton symport
   proton [extracellular space] + Mn2+ [extracellular space] => proton [cytosol] + Mn2+ [cytosol]
   Genes: EFDG_RS15680 or EFDG_RS19335

115. Menaquinone 7 secretion
   Menaquinone 7 [cytosol] => Menaquinone 7 [extracellular space]

116. Transport of Thf, Extracellular
   5-Methyltetrahydrofolate [cytosol] => 5-Methyltetrahydrofolate [extracellular space]

117. Nicotinic acid transport in via ABC transporter
   ATP [cytosol] + Water [cytosol] + Nicotinate [extracellular space] => ADP [cytosol] + proton [cytosol] + Nicotinate [cytosol] + hydrogenphosphate [cytosol]
   Genes: 565642.4.978.peg

118. Sodium Proton Antiporter (H:Na Is 1:1)
   proton [extracellular space] + Sodium [cytosol] <=> proton [cytosol] + Sodium [extracellular space]
   Genes: (EFDG_RS17855 or EFDG_RS08900) or ((WP_002383673.1 or WP_002363118.1) and (EFDG_RS08900 or EFDG_RS17855))

119. Transport of Ammonium ion, EC 3.2.1.18
   Ammonium [extracellular space] <=> Ammonium [cytosol]

120. NMN permease
   NMN [extracellular space] => NMN [cytosol]
   Genes: 565642.4.762_8.peg

121. O2 transport in via diffusion
   O2 [extracellular space] => O2 [cytosol]

122. Octadecanoate transport via proton symport
   proton [extracellular space] + octadecanoate (n-C18:0) [extracellular space] => proton [cytosol] + octadecanoate (n-C18:0) [cytosol]

123. Lead (Pb+2) ABC transporter
   ATP [cytosol] + Water [cytosol] + Lead [cytosol] => ADP [cytosol] + proton [cytosol] + Lead [extracellular space] + hydrogenphosphate [cytosol]
   Genes: EFDG_RS15580 or EFDG_RS17370 or EFDG_RS15550 or EFDG_RS11180 or EFDG_RS06835 or EFDG_RS10685 or EFDG_RS15425

124. phosphate transport via ABC system, EC 3.6.3.27
   ATP [cytosol] + Water [cytosol] + hydrogenphosphate [extracellular space] => ADP [cytosol] + proton [cytosol] + 2 hydrogenphosphate [cytosol]
   Genes: (EFDG_RS18745 or EFDG_RS18470) and (EFDG_RS18725 or EFDG_RS18730) and EFDG_RS18735 and EFDG_RS18740

125. Transport of Orthophosphate, EC 3.2.1.18
   proton [extracellular space] + hydrogenphosphate [extracellular space] <=> proton [cytosol] + hydrogenphosphate [cytosol]
   Genes: EFDG_RS07525

126. Pantothenate transport via ECF transporter
   ATP [cytosol] + Water [cytosol] + (R)-Pantothenate [extracellular space] => ADP [cytosol] + proton [cytosol] + hydrogenphosphate [cytosol] + (R)-Pantothenate [cytosol]

127. Diphosphate export via proton symport
   proton [cytosol] + Diphosphate [cytosol] => proton [extracellular space] + Diphosphate [extracellular space]
   Genes: EFDG_RS07525

128. L-proline transport via ABC system
   ATP [cytosol] + Water [cytosol] + L-proline [extracellular space] => ADP [cytosol] + proton [cytosol] + hydrogenphosphate [cytosol] + L-proline [cytosol]
   Genes: EFDG_RS10275 or EFDG_RS10280

129. Putrescine-ABC transport, EC 3.6.3.31
   ATP [cytosol] + Water [cytosol] + Putrescine [extracellular space] => ADP [cytosol] + proton [cytosol] + hydrogenphosphate [cytosol] + Putrescine [cytosol]
   Genes: unknown genes and (EFDG_RS06720 or EFDG_RS16475) and unknown gene and EFDG_RS16480 and (EFDG_RS16485 or EFDG_RS06725) and (EFDG_RS16470 or EFDG_RS06715)

130. Pyridoxamine transport via ECF transporter
   ATP [cytosol] + Water [cytosol] + Pyridoxamine [extracellular space] => ADP [cytosol] + proton [cytosol] + hydrogenphosphate [cytosol] + Pyridoxamine [cytosol]

131. Pyridoxine transport via ECF transporter
   ATP [cytosol] + Water [cytosol] + Pyridoxine [extracellular space] => ADP [cytosol] + proton [cytosol] + hydrogenphosphate [cytosol] + Pyridoxine [cytosol]

132. Pyridoxal transport via ECF transporter
   ATP [cytosol] + Water [cytosol] + Pyridoxal [extracellular space] => ADP [cytosol] + proton [cytosol] + hydrogenphosphate [cytosol] + Pyridoxal [cytosol]

133. Ubiquinone-8 uptake via ABC transporter
   ATP [cytosol] + Water [cytosol] + Ubiquinone-8 [extracellular space] => ADP [cytosol] + proton [cytosol] + hydrogenphosphate [cytosol] + Ubiquinone-8 [cytosol]

134. beta-glucuronidase reaction product export R406
   R406 [cytosol] => R406 [extracellular space]

135. R788 (Fostamatinib) transport in via proton symport
   proton [extracellular space] + R788 (Fostamatinib) [extracellular space] => proton [cytosol] + R788 (Fostamatinib) [cytosol]

136. riboflavin transport in via proton symport
   proton [extracellular space] + Riboflavin [extracellular space] => proton [cytosol] + Riboflavin [cytosol]
   Genes: EFDG_RS17695

137. Postulated Transport Reaction
   Riboflavin [extracellular space] <=> Riboflavin [cytosol]
   Genes: 565642.4.2792.peg

138. salicin transport via PEP:Pyr PTS
   Phosphoenolpyruvate [cytosol] + Salicin [extracellular space] => Pyruvate [cytosol] + Salicin 6-phosphate [cytosol]
   Genes: (EFDG_RS18010 or EFDG_RS08780 or EFDG_RS06955) and unknown gene and EFDG_RS10455 and (EFDG_RS08780 or EFDG_RS06955 or EFDG_RS18010) and (EFDG_RS18010 or EFDG_RS06955 or EFDG_RS08780)

139. D sorbitol transport via PEPPyr PTS
   Phosphoenolpyruvate [cytosol] + D-glucitol [extracellular space] => Pyruvate [cytosol] + D-Sorbitol 6-phosphate [cytosol]
   Genes: EFDG_RS15180 and EFDG_RS15175 and EFDG_RS15185 and unknown gene and EFDG_RS10455

140. L-serine reversible transport via proton symport
   proton [extracellular space] + L-serine [extracellular space] <=> proton [cytosol] + L-serine [cytosol]

141. sulfate transport in via proton symport
   proton [extracellular space] + sulfate [extracellular space] <=> proton [cytosol] + sulfate [cytosol]
   Genes: EFDG_RS13610 or WP_002363286.1 or EFDG_RS11400

142. spermidine transport via ABC system, EC 3.6.3.31
   ATP [cytosol] + Water [cytosol] + Spermidine [extracellular space] => ADP [cytosol] + proton [cytosol] + hydrogenphosphate [cytosol] + Spermidine [cytosol]
   Genes: unknown gene and (EFDG_RS16485 or EFDG_RS06725) and (EFDG_RS16470 or EFDG_RS06715) and EFDG_RS16480 and unknown genes and (EFDG_RS16475 or EFDG_RS06720)

143. succinate transport via proton symport
   proton [extracellular space] + Succinate [extracellular space] <=> proton [cytosol] + Succinate [cytosol]

144. sucrose transport via PEP:Pyr PTS, EC 2.7.1.69
   Phosphoenolpyruvate [cytosol] + Sucrose [extracellular space] => Pyruvate [cytosol] + Sucrose 6-phosphate [cytosol]
   Genes: (EFDG_RS07560 or EFDG_RS0105255 or EFDG_RS17980) and (EFDG_RS07560 or EFDG_RS0105255 or EFDG_RS17980) and EFDG_RS10455 and unknown gene

145. Tetrahydrofolate secretion
   5,6,7,8-Tetrahydrofolate [cytosol] => 5,6,7,8-Tetrahydrofolate [extracellular space]

146. thiamine transport via ABC system
   ATP [cytosol] + Water [cytosol] + Thiamin [extracellular space] => ADP [cytosol] + proton [cytosol] + hydrogenphosphate [cytosol] + Thiamin [cytosol]
   Genes: 565642.4.1336.peg

147. Thiamine Transport in via Proton Antiport
   proton [cytosol] + Thiamin [extracellular space] <=> proton [extracellular space] + Thiamin [cytosol]
   Genes: EFDG_RS12380

148. L-threonine reversible transport via proton symport
   proton [extracellular space] + L-threonine [extracellular space] <=> proton [cytosol] + L-threonine [cytosol]

149. Trimethylamine N-oxide transport via proton symport, reversible
   proton [extracellular space] + Trimethylamine N-oxide [extracellular space] <=> proton [cytosol] + Trimethylamine N-oxide [cytosol]

150. Trimethylamine transport via proton symport, reversible
   proton [extracellular space] + trimethylamine [extracellular space] <=> proton [cytosol] + trimethylamine [cytosol]

151. trehalose transport via PEP:Pyr PTS, EC 2.7.1.69
   Phosphoenolpyruvate [cytosol] + Trehalose [extracellular space] => Pyruvate [cytosol] + alpha,alpha-Trehalose 6-phosphate [cytosol]
   Genes: EFDG_RS08500 and EFDG_RS08500 and EFDG_RS10455 and unknown gene

152. L-tryptophan reversible transport via proton symport
   proton [extracellular space] + L-tryptophan [extracellular space] <=> proton [cytosol] + L-tryptophan [cytosol]

153. Tyramine transport in via proton symport reversible
   proton [extracellular space] + Tyramine [extracellular space] <=> proton [cytosol] + Tyramine [cytosol]

154. L-tyrosine reversible transport via proton symport
   proton [extracellular space] + L-tyrosine [extracellular space] <=> proton [cytosol] + L-tyrosine [cytosol]
   Genes: 565642.4.656.peg

155. uracil transport in via proton symport
   proton [extracellular space] + uracil [extracellular space] => proton [cytosol] + uracil [cytosol]
   Genes: EFDG_RS12380 or EFDG_RS18545

156. L-valine reversible transport via proton symport
   proton [extracellular space] + L-valine [extracellular space] <=> proton [cytosol] + L-valine [cytosol]
   Genes: EFDG_RS14170

157. L-Valine Transport in via Sodium Symport
   Sodium [extracellular space] + L-valine [extracellular space] => Sodium [cytosol] + L-valine [cytosol]
   Genes: 565642.4.1667_27.peg

158. xanthine transport in via proton symport
   proton [extracellular space] + Xanthine [extracellular space] => proton [cytosol] + Xanthine [cytosol]
   Genes: 565642.4.349.peg or 565642.4.492.peg

159. zinc transport via ABC system, EC 3.6.3.5
   ATP [cytosol] + Water [cytosol] + Zinc [extracellular space] => ADP [cytosol] + proton [cytosol] + hydrogenphosphate [cytosol] + Zinc [cytosol]
   Genes: EFDG_RS14790 and (EFDG_RS10810 or EFDG_RS14795) and EFDG_RS14800

160. Major Facilitator (Mfs) Tcdb:2.A.18.6.3
   L-glutamate [extracellular space] + Sodium [extracellular space] => L-glutamate [cytosol] + Sodium [cytosol]
   Genes: EFDG_RS09075

161. Major Facilitator(MFS) TCDB:2.A.1.14.6
   Chloride [extracellular space] <=> Chloride [cytosol]
   Genes: EFDG_RS13595

162. 7-Aminoclonazepam transport, reversible, hypothetical reaction
   7-Aminoclonazepam [extracellular space] <=> 7-Aminoclonazepam [cytosol]

163. 7-Amino Nitrozepam transport, reversible, hypothetical reaction
   7-Amino Nitrozepam [extracellular space] <=> 7-Amino Nitrozepam [cytosol]

164. Chloramphenicol transport, reversible, hypothetical reaction
   Chloramphenicol [extracellular space] <=> Chloramphenicol [cytosol]

165. Clonazepam transport, reversible, hypothetical reaction
   Clonazepam [extracellular space] <=> Clonazepam [cytosol]

166. Nitrosochloramphenicol transport, reversible, hypothetical reaction
   Nitrosochloramphenicol [extracellular space] <=> Nitrosochloramphenicol [cytosol]

167. Nitrazepam transport, reversible, hypothetical reaction
   Nitrazepam, Benzalin, Neozepam [extracellular space] <=> Nitrazepam, Benzalin, Neozepam [cytosol]

168. Copper transport via ABC system, EC 3.6.3.4
   ATP [cytosol] + Cu2+ [extracellular space] + Water [cytosol] => ADP [cytosol] + Cu2+ [cytosol] + proton [cytosol] + hydrogenphosphate [cytosol]
   Genes: WP_002362947.1 or EFDG_RS06835 or EFDG_RS11180 or EFDG_RS15550 or EFDG_RS15580 or EFDG_RS15425 or WP_002396569.1 or EFDG_RS10685 or EFDG_RS17370 or EFDG_RS08910 or WP_002355752.1

169. Copper export via ATPase, EC 3.6.3, 3.6.3.4
   ATP [cytosol] + Cu2+ [cytosol] + Water [cytosol] => ADP [cytosol] + Cu2+ [extracellular space] + proton [cytosol] + hydrogenphosphate [cytosol]
   Genes: EFDG_RS10685 or WP_002396569.1 or EFDG_RS15425 or WP_002355752.1 or EFDG_RS08910 or EFDG_RS17370 or EFDG_RS11180 or WP_002362947.1 or EFDG_RS06835 or EFDG_RS15580 or EFDG_RS15550

170. potassium transport via uniport reversible (facilitated diffusion)
   potassium [extracellular space] <=> potassium [cytosol]

171. potassium proton antiporter irreversible
   proton [extracellular space] + potassium [cytosol] => proton [cytosol] + potassium [extracellular space]
   Genes: EFDG_RS08895 or EFDG_RS13970

172. ammonium transport out via K+ antiport
   potassium [cytosol] + Ammonium [extracellular space] => potassium [extracellular space] + Ammonium [cytosol]
   Genes: EFDG_RS09865

173. magnesium transport via ABC system, EC 3.6.3.2
   ATP [cytosol] + Water [cytosol] + magnesium [extracellular space] => ADP [cytosol] + proton [cytosol] + magnesium [cytosol] + hydrogenphosphate [cytosol]

174. magnesium transport in/out via permease (no H+)
   magnesium [cytosol] <=> magnesium [extracellular space]
   Genes: EFDG_RS11995

175. D-ribose transport out via ABC system
   ATP [cytosol] + Water [cytosol] + D-ribose [cytosol] => ADP [cytosol] + proton [cytosol] + hydrogenphosphate [cytosol] + D-ribose [extracellular space]
   Genes: unknown genes and EFDG_RS13815

176. D-ribose transport via ABC system, EC 3.6.3.17
   ATP [cytosol] + Water [cytosol] + D-ribose [extracellular space] => ADP [cytosol] + proton [cytosol] + hydrogenphosphate [cytosol] + D-ribose [cytosol]
   Genes: (EFDG_RS13815 and unknown genes or EFDG_RS13820

Subsystem: Transport, extracellular